KBase model GCF_000012145.1: beta-Alanine metabolism
Organism: Rickettsia felis Marseille-URRWFXCal2
4 reactions and 1 gene.
The model file names no subsystems; reactions are grouped by the subsystem or pathway that their identifiers have in BiGG, VMH, KEGG or MetaCyc, so a group may be only a fragment of its pathway.

- 3-Hydroxypropanoyl-CoA <-> H2O + Acrylyl-CoA in the cytosol. 3-Hydroxypropionyl-CoA hydro-lyase (EC 4.2.1.116, 4.2.1.17), encoded by RF_RS04780.
- L-Glutamate + 3-Oxopropanoate -> 2-Oxoglutarate + beta-Alanine in the cytosol. beta-alanine:2-oxoglutarate aminotransferase (EC 2.6.1.19, 2.6.1.55), no gene assigned.
- ATP + beta-Alanine + Pantoate -> PPi + AMP + 2 H+ + PAN in the cytosol. (R)-Pantoate:beta-alanine ligase (AMP-forming) (EC 6.3.2.1), no gene assigned.
- NAD + CoA + 3-Oxopropanoate -> NADH + CO2 + Acetyl-CoA in the cytosol. 3-Oxopropanoate:NAD+ oxidoreductase (decarboxylating, CoA-acetylating) (EC 1.2.1.18, 1.2.1.27), no gene assigned.